CL_bin_20_pep (JianfengLiu1/Biohydrogen_GEMs_iMeta): Alanine and Aspartate Metabolism
Organism: an organism or community that the file does not name
4 reactions and 5 genes.
The model file names no subsystems; reactions are grouped by the subsystem or pathway that their identifiers have in BiGG, VMH, KEGG or MetaCyc, so a group may be only a fragment of its pathway.

reaction | equation | compartment | EC | gene rule | PMID
ALATA_L: L-alanine transaminase | 2-Oxoglutarate + L-Alanine <-> L-Glutamate + Pyruvate | cytosol | 2.6.1.2 | CL_bin_20_GM000234 or CL_bin_20_GM000313 | -
ASPTA: Aspartate transaminase | 2-Oxoglutarate + L-Aspartate <-> L-Glutamate + Oxaloacetate | cytosol | 2.6.1.1 | CL_bin_20_GM000647 | -
ASNN: L-asparaginase | L-Asparagine + H2O -> L-Aspartate + Ammonium | cytosol | 3.5.1.1, 3.5.1.38, 3.5.5.4 | CL_bin_20_GM001815 | -
ASNS1: Asparagine synthase (glutamine-hydrolysing) | L-Aspartate + ATP + L-Glutamine + H2O -> AMP + L-Asparagine + L-Glutamate + H+ + Diphosphate | cytosol | 6.3.5.4 | CL_bin_20_GM001594 | -

Genes: CL_bin_20_GM000234, CL_bin_20_GM000313, CL_bin_20_GM001815, CL_bin_20_GM001594, CL_bin_20_GM000647